Benzoate degradation in Sulfolobus solfataricus (strain 98/2)
Subsystem of Path2Models BMID000000142834, a genome-scale metabolic model of Sulfolobus solfataricus (strain 98/2). It holds 4 reactions and 10 genes.
The model assigns no subsystems; reactions are grouped by the KEGG pathway of their KEGG reaction, so a group may be only a fragment of its pathway. Arrows are two-way because the pipeline did not curate directions.

- CoA + acetoacetyl-CoA(4-) <-> 2 acetyl-CoA(4-) in the intracellular. Acetyl-CoA:acetyl-CoA C-acetyltransferase (EC 2.3.1.16, 2.3.1.9), encoded by Ssol_0188 or Ssol_0306 or Ssol_0435 or Ssol_0675 or Ssol_2781 or Ssol_2782.
- H(+) + NADH(2-) + benzene + dioxygen <-> cis-1,2-dihydrobenzene-1,2-diol + NAD(+) in the intracellular. benzene,NADH:oxygene 1,2-oxidoreductase (EC 1.14.12.3), encoded by Ssol_2796.
- H(+) + acetoacetyl-CoA(4-) + NADPH <-> (S)-3-hydroxybutanoyl-CoA(4-) + NADP(+) in the intracellular. (S)-3-Hydroxybutanoyl-CoA:NADP+ oxidoreductase (EC 1.1.1.157, 1.1.1.35), encoded by Ssol_0673 or Ssol_0788 or Ssol_0321.
- H2O + crotonoyl-CoA(4-) <-> (S)-3-hydroxybutanoyl-CoA(4-) in the intracellular. (S)-3-Hydroxybutanoyl-CoA hydro-lyase (EC 4.2.1.-, 4.2.1.116, 4.2.1.17, 4.2.1.55), encoded by Ssol_0321.

Genes: Ssol_0188, Ssol_0306, Ssol_0435, Ssol_0675, Ssol_2781, Ssol_2782, Ssol_2796, Ssol_0673, Ssol_0788, Ssol_0321